DL (cumbof/muODE): purine nucleobases degradation I (anaerobic)
Organism: an organism or community that the file does not name
5 reactions and 7 genes.

1. ATP:acetate phosphotransferase, EC 2.7.2.1
   ATP + Acetate ⇌ ADP + Acetylphosphate  (cytosol)
   Genes: CP102280_1_1264
   KEGG R00315; MetaNetX MNXR95269

2. ATP:propanoate phosphotransferase, EC 2.7.2.15, 2.7.2.1
   ATP + Propionate ⇌ ADP + Propionyl phosphate  (cytosol)
   Genes: CP102280_1_1264
   KEGG R01353; MetaNetX MNXR106946

3. 5-Formiminotetrahydrofolate ammonia-lyase (cyclizing), EC 4.3.1.4
   2 H+ + 5-Formiminotetrahydrofolate → NH3 + 5-10-Methenyltetrahydrofolate  (cytosol)
   Genes: CP102280_1_1973
   KEGG R02302; MetaNetX MNXR99667

4. 5,10-Methenyltetrahydrofolate 5-hydrolase(decyclizing), EC 3.5.4.9
   H2O + 5-10-Methenyltetrahydrofolate ⇌ H+ + 10-Formyltetrahydrofolate  (cytosol)
   Genes: CP102280_1_1972
   KEGG R01655; MetaNetX MNXR101748

5. acetyl-phosphate ammonia:thioredoxin disulfide oxidoreductase(glycine-forming), EC 1.21.4.2
   Phosphate + H+ + Glycine + trdrd → H2O + NH3 + Acetylphosphate + trdox  (cytosol)
   Genes: (CP102280_1_683 or CP102280_1_684) and (CP102280_1_690 or CP102280_1_691)
   KEGG R07226; MetaNetX MNXR110913

Genes: CP102280_1_1264, CP102280_1_1972, CP102280_1_1973, CP102280_1_683, CP102280_1_684, CP102280_1_690, CP102280_1_691